# Oxidative phosphorylation - Bdellovibrio bacteriovorus W
KEGG pathway bbw00190
Organism: Bdellovibrio bacteriovorus W (Prokaryotes > Bacteria > Bdellovibrionota > Bdellovibrio)
The steps and any description are KEGG's general ones. This genome's genes are matched to them by orthology.
Class: Metabolism > Energy metabolism

[Reactions]
- Succinate + Quinone => Fumarate + Hydroquinone. Quinone + Succinate <=> Hydroquinone + Fumarate (R02164, EC 1.3.5.1). Catalysed by succinate dehydrogenase flavoprotein subunit: sdhA (BDW_00100); succinate dehydrogenase iron-sulfur subunit: BDW_00105; succinate dehydrogenase cytochrome b subunit: BDW_00095.
- Ubiquinone + NADH + H+ => Ubiquinol + NAD+. Ubiquinone + NADH + H+ + 4 H+ <=> Ubiquinol + NAD+ + 4 H+ (R11945, EC 7.1.1.2). Catalysed by NADH-quinone oxidoreductase subunit A: BDW_14295; NADH-quinone oxidoreductase subunit B: BDW_11325; NADH-quinone oxidoreductase subunit E: BDW_11315; NADH-quinone oxidoreductase subunit F: BDW_11310; NADH-quinone oxidoreductase subunit G: BDW_11305; NADH-quinone oxidoreductase subunit H: BDW_14290; NADH-quinone oxidoreductase subunit I: BDW_11300; NADH-quinone oxidoreductase subunit J: BDW_14285; NADH-quinone oxidoreductase subunit K: BDW_14280; NADH-quinone oxidoreductase subunit L: BDW_14275; NADH-quinone oxidoreductase subunit M: BDW_14270; NADH-quinone oxidoreductase subunit N: BDW_14265; NADH-quinone oxidoreductase subunit C/D: BDW_11320.

[Other genes on the map]
- BDW_01170: NADH dehydrogenase [K03885; EC 1.6.5.9]
- BDW_01025: protoheme IX farnesyltransferase [K02257; EC 2.5.1.141]
- BDW_01020: hypothetical protein [K02277; EC 7.1.1.9]
- BDW_01015: cytochrome c oxidase subunit III [K02276; EC 7.1.1.9]
- BDW_01010: cytochrome c oxidase, subunit I [K02274; EC 7.1.1.9]
- BDW_01005: cytochrome c oxidase, subunit II [K02275; EC 7.1.1.9]
- BDW_08255: cytochrome aa3 controlling protein CtaA [K02259; EC 1.17.99.9]
- BDW_09465: cytochrome c oxidase, cbb3-type, subunit I [K15862; EC 7.1.1.9]
- BDW_09470: hypothetical protein [K00407]
- BDW_09475: cytochrome-c oxidase fixP chain [K00406]
- BDW_05700: cytochrome bd ubiquinol oxidase subunit I [K00425; EC 7.1.1.7]
- BDW_05695: cytochrome bd ubiquinol oxidase subunit II [K00426; EC 7.1.1.7]
- BDW_14330: F0F1 ATP synthase subunit alpha [K02111; EC 7.1.2.2, 7.2.2.1]
- BDW_14320: F0F1 ATP synthase subunit beta [K02112; EC 7.1.2.2, 7.2.2.1]
- BDW_14325: ATP synthase gamma chain [K02115]
- BDW_14335: ATP synthase, delta (OSCP) subunit, ATP synthase, delta (OSCP) subunit [K02113]
- BDW_14315: ATP synthase epsilon subunit [K02114]
- BDW_00045: ATP synthase F0, [K02108]
- BDW_14340: ATP synthase [K02109]
- BDW_14345: ATP synthase [K02109]
- BDW_00050: ATP synthase subunit [K02110]

[Compounds on the reference map, across all species]
H2O; ATP; NAD+; NADH; Oxygen; ADP; Orthophosphate; Diphosphate; Succinate; H+; Fumarate; Triphosphate

[Modules complete in this genome]
- Cytochrome c oxidase, cbb3-type (M00156)
- NADH:quinone oxidoreductase, prokaryotes (M00144)
- Cytochrome c oxidase, prokaryotes (M00155)
- F-type ATPase, prokaryotes and chloroplasts (M00157)
